Lactobacillus parabuchneri strain FAM21835 (Tjmoutinho/Lactobacillus): Reactions with no subsystem (part 2 of 2)
Organism: Lentilactobacillus parabuchneri
289 reactions and 207 genes.

- UTP + D-fructose-6-phosphate ⇌ UDP + H+ + D-fructose-1,6-bisphosphate in the cytosol. UTP:D-fructose-6-phosphate 1-phosphotransferase (EC 2.7.1.11), encoded by 152331_._24_._peg_._1557 or 152331_._24_._peg_._1960.
- ADP + D-fructose-6-phosphate ⇌ AMP + 2 H+ + D-fructose-1,6-bisphosphate in the cytosol. ADP:D-fructose-6-phosphate 1-phosphotransferase (EC 2.7.1.146), encoded by 152331_._24_._peg_._154.
- CTP + D-fructose-6-phosphate ⇌ H+ + CDP + D-fructose-1,6-bisphosphate in the cytosol. CTP:D-fructose-6-phosphate 1-phosphotransferase (EC 2.7.1.11), encoded by 152331_._24_._peg_._1557 or 152331_._24_._peg_._1960.
- D-glucose-6-phosphate ⇌ D-fructose-6-phosphate in the cytosol. D-glucose-6-phosphate aldose-ketose-isomerase (EC 5.3.1.9), encoded by 152331_._24_._peg_._1248.
- H2O + Maltoheptaose ⇌ D-Glucose + Maltohexaose in the cytosol. Maltodextrin glucosidase (maltoheptaose), encoded by 152331_._24_._peg_._1474.
- H2O + alpha-Methyl-D-glucoside ⇌ D-Glucose + Methanol in the cytosol. beta-glucosidase (methyl-alpha-D-glucoside) (EC 3.2.1.21), encoded by 152331_._24_._peg_._1345.
- H2O + beta-Methylglucoside ⇌ D-Glucose + Methanol in the cytosol. beta-glucosidase (EC 3.2.1.21), encoded by 152331_._24_._peg_._1345.
- H2O + GA1 ⇌ Galactose + GA2 in the cytosol. Gal-beta1->3GalNAc-beta1->4Gal-beta1->4Glc-beta1->1'Cer galactohydrolase (EC 3.2.1.23), encoded by 152331_._24_._peg_._1492.
- H2O + GM2 ⇌ Neu5Ac + GA2 in the cytosol. rxn06752 (EC 3.2.1.18), encoded by 152331_._24_._peg_._1345.
- Neu5Ac + LacCer ⇌ H2O + GM3 in the cytosol. rxn06394 (EC 3.2.1.18), encoded by 152331_._24_._peg_._1345.
- H2O + GT1b ⇌ Neu5Ac + GD1b in the cytosol. rxn03467 (EC 3.2.1.18), encoded by 152331_._24_._peg_._1345.
- Neu5Ac + GM1 ⇌ H2O + GD1a in the cytosol. rxn06760 (EC 3.2.1.18), encoded by 152331_._24_._peg_._1345.
- CMP-N-acetylneuraminate + GD1a ⇌ CMP + H+ + GT1b in the cytosol. rxn03185 (EC 2.4.99.8), encoded by 152331_._24_._peg_._2149.
- CMP-N-acetylneuraminate + GM1 ⇌ CMP + H+ + GD1b in the cytosol. rxn06759 (EC 2.4.99.8), encoded by 152331_._24_._peg_._2149.
- ATP + Nucleoside phosphate ⇌ ADP + NDP in the cytosol. ATP:nucleoside-phosphate phosphotransferase (EC 2.7.4.4), encoded by 152331_._24_._peg_._2154.
- ATP + 1,2-Diacyl-sn-glycerol ditetradec-7-enoyl ⇌ ADP + 1,2-ditetradec-7-enoyl-sn-glycerol 3-phosphate in the cytosol. diacylglycerol kinase (n-C14:1) (EC 2.7.1.107), encoded by 152331_._24_._peg_._2279.
- CTP + 1,2-ditetradec-7-enoyl-sn-glycerol 3-phosphate ⇌ PPi + H+ + CDP-1,2-ditetradec-7-enoylglycerol in the cytosol. CDP-diacylglycerol synthetase (n-C14:1) (EC 2.7.7.41), encoded by 152331_._24_._peg_._2320.
- NAD + (R)-Mandelate ⇌ NADH + H+ + Benzoylformate in the cytosol. rxn02687 (EC 1.1.1.379, 1.2.1.-), encoded by 152331_._24_._peg_._1127.
- ATP + Volemulose ⇌ ADP + Sedoheptulose 1-phosphate in the cytosol. ATP:sedoheptulose 1-phosphotransferase (EC 2.7.1.3), encoded by 152331_._24_._peg_._1489.
- NADH + 2 H+ + Riboflavin ⇌ NAD + Reduced riboflavin in the cytosol. reduced-riboflavin:NAD+ oxidoreductase (EC 1.5.1.30, 1.5.1.41), encoded by 152331_._24_._peg_._2146.
- H+ + ALCTT → CO2 + ACTN in the cytosol. 2-Acetolactate carboxy-lyase (EC 4.1.1.5), encoded by 152331_._24_._peg_._732 or 152331_._24_._peg_._869.
- NAD + TTP ⇌ NADP + H+ + dTDP in the cytosol. NAD kinase (dTTP) (EC 2.7.1.23), encoded by 152331_._24_._peg_._202.
- H2O + gly-pro-L → Glycine + L-Proline in the cytosol. methionyl aminopeptidase, encoded by 152331_._24_._peg_._1085.
- L-Lactate + Ubiquinone-8 → Pyruvate + Ubiquinol-8 in the cytosol. lactate oxidation (EC 1.1.2.3), encoded by 152331_._24_._peg_._1724 or 152331_._24_._peg_._608 or 152331_._24_._peg_._612.
- TPP + ALCTT ⇌ Pyruvate + 2-Hydroxyethyl-ThPP in the cytosol. 2-Acetolactate pyruvate-lyase (carboxylating) (EC 2.2.1.6), encoded by 152331_._24_._peg_._868.
- ATP + 1,2-Diisopentadecanoyl-sn-glycerol ⇌ ADP + 1,2-diisopentadecanoyl-sn-glycerol 3-phosphate in the cytosol. isopentadecanoyl-Diacylglycerol kinase (EC 2.7.1.107), encoded by 152331_._24_._peg_._2279.
- CTP + 1,2-diisopentadecanoyl-sn-glycerol 3-phosphate ⇌ PPi + H+ + CDP-1,2-diisopentadecanoylglycerol in the cytosol. isopentadecanoyl-phosphatidate cytidylyltransferase (EC 2.7.7.41), encoded by 152331_._24_._peg_._2320.
- H2O + H+ + Biuret ⇌ CO2 + NH3 + Urea in the cytosol. Biuret amidohydrolase (EC 3.5.1.84), encoded by 152331_._24_._peg_._144.
- D-Ribose ⇌ D-Ribulose in the cytosol. D-ribose aldose-ketose-isomerase (EC 5.3.1.20), encoded by 152331_._24_._peg_._1214.
- ATP + 1,2-Diacyl-sn-glycerol dioctadec-11-enoyl ⇌ ADP + 1,2-dioctadec-11-enoyl-sn-glycerol 3-phosphate in the cytosol. diacylglycerol kinase (n-C18:1) (EC 2.7.1.107), encoded by 152331_._24_._peg_._2279.
- CTP + 1,2-dioctadec-11-enoyl-sn-glycerol 3-phosphate ⇌ PPi + H+ + CDP-1,2-dioctadec-11-enoylglycerol in the cytosol. CDP-diacylglycerol synthetase (n-C18:1) (EC 2.7.7.41), encoded by 152331_._24_._peg_._2320.
- ATP + 1,2-Diacyl-sn-glycerol dihexadecanoyl ⇌ ADP + 1,2-dihexadecanoyl-sn-glycerol 3-phosphate in the cytosol. diacylglycerol kinase (n-C16:0) (EC 2.7.1.107), encoded by 152331_._24_._peg_._2279.
- CTP + 1,2-dihexadecanoyl-sn-glycerol 3-phosphate ⇌ PPi + H+ + CDP-1,2-dihexadecanoylglycerol in the cytosol. CDP-diacylglycerol synthetase (n-C16:0) (EC 2.7.7.41), encoded by 152331_._24_._peg_._2320.
- NADH + H+ + 14-methyl-trans-pentadec-2-enoyl-ACP → NAD + 14-methyl-pentadecanoyl-ACP in the cytosol. 14-methyl-trans-pentadec-2-enoyl-ACP:NAD+ oxidoreductase (A-specific) (EC 1.3.1.0), encoded by 152331_._24_._peg_._1636.
- ATP + NH3 + Undecaprenyl-diphospho-N-acetylmuramoyl-(N-acetylglucosamine)-L-alanyl-D-glutamyl-L-lysyl-D-alanyl-D-alanine → ADP + Phosphate + H+ + Undecaprenyl-diphospho-N-acetylmuramoyl-(N-acetylglucosamine)-L-alanyl-D-glutaminyl-L-lysyl-D-alanyl-D-alanine in the cytosol. Undecaprenyl-diphospho-N-acetylmuramoyl-(N-acetylglucosamine)- (EC 6.3.1.2), encoded by 152331_._24_._peg_._2132.
- NADH + H+ + 10-methyl-trans-undec-2-enoyl-ACP → NAD + 10-methyl-undecanoyl-ACP in the cytosol. 10-methyl-trans-undec-2-enoyl-ACP:NAD+ oxidoreductase (A-specific) (EC 1.3.1.0), encoded by 152331_._24_._peg_._1636.
- Malonyl-acyl-carrierprotein- + 10-methyl-undecanoyl-ACP → CO2 + ACP + 12-methyl-3-oxo-tridecanoyl-ACP in the cytosol. 10-methyl-undecanoyl-ACP:malonyl-[acyl-carrier-protein] C-acyltransferase (decarboxylating) (EC 2.3.1.0), encoded by 152331_._24_._peg_._1626 and 152331_._24_._peg_._1630.
- NADH + H+ + 6-methyl-trans-hept-2-enoyl-ACP → NAD + 6-methyl-heptanoyl-ACP in the cytosol. 6-methyl-trans-hept-2-enoyl-ACP:NAD+ oxidoreductase (A-specific) (EC 1.3.1.0), encoded by 152331_._24_._peg_._1636.
- Malonyl-acyl-carrierprotein- + 6-methyl-heptanoyl-ACP → CO2 + ACP + 8-methyl-3-oxo-nonanoyl-ACP in the cytosol. 6-methyl-heptanoyl-ACP:malonyl-[acyl-carrier-protein] C-acyltransferase (decarboxylating) (EC 2.3.1.0), encoded by 152331_._24_._peg_._1626 and 152331_._24_._peg_._1630.
- H+ + dATP + GMP ⇌ GDP + dADP in the cytosol. guanylate kinase (GMP:dATP), encoded by 152331_._24_._peg_._2154.
- NAD + 5beta-Cholestane-3alpha,7alpha,26-triol ⇌ NADH + H+ + 3alpha,7alpha-Dihydroxy-5beta-cholestan-26-al in the cytosol. rxn03282 (EC 1.1.1.1), encoded by 152331_._24_._peg_._1511 or 152331_._24_._peg_._1897 or 152331_._24_._peg_._2105 or 152331_._24_._peg_._68 or 152331_._24_._peg_._950.
- H2O + Brachiose → 2 D-Glucose in the cytosol. Isomaltose 6-alpha-D-glucanohydrolase (EC 3.2.1.10), encoded by 152331_._24_._peg_._1474.
- → RNA transcription in the cytosol. RNA transcription, encoded by 152331_._24_._peg_._1377 and 152331_._24_._peg_._1400 and 152331_._24_._peg_._1401 and 152331_._24_._peg_._1561 and 152331_._24_._peg_._1562 and 152331_._24_._peg_._1593 and 152331_._24_._peg_._2171 and 152331_._24_._peg_._2273 and 152331_._24_._peg_._2315.
- H2O + N-Methylhexanamide ⇌ Methanamine + Hexanoate in the cytosol. N-Methylhexanamide amidohydrolase (EC 3.5.1.39), encoded by 152331_._24_._peg_._2383.
- alpha-D-Hexose 1-phosphate ⇌ alpha-D-Hexose 6-phosphate in the cytosol. alpha-D-Hexose 1-phosphate 1,6-phosphomutase (EC 5.4.2.2), encoded by 152331_._24_._peg_._1962.
- Acetyl-CoA + Maltose → CoA + Acetyl-maltose in the cytosol. Acetyl-CoA:maltose O-acetyltransferase (EC 2.3.1.79), encoded by 152331_._24_._peg_._1008 or 152331_._24_._peg_._90.
- H2O + Ala-Leu → L-Alanine + L-Leucine in the cytosol. aminopeptidase (EC 3.4.13.18), encoded by 152331_._24_._peg_._1085.
- 24 CDPglycerol + Diglucosyl-1,2 diisotetradecanoylglycerol ⇌ 24 CMP + 24 H+ + Isotetradecanoyllipoteichoic acid (n=24), linked, unsubstituted in the cytosol. isotetradecanoyl-lipoteichoic acid synthesis (n=24), linked, unsubstituted (EC 2.7.8.12), encoded by 152331_._24_._peg_._2286.
- 24 ATP + 24 D-Alanine + Isotetradecanoyllipoteichoic acid (n=24), linked, unsubstituted → 24 PPi + 24 AMP + 48 H+ + Isotetradecanoyllipoteichoic acid (n=24), linked, D-alanine substituted in the cytosol. isotetradecanoyl-lipoteichoic acid synthesis (n=24), unlinked, D-alanine substituted, encoded by 152331_._24_._peg_._807.
- NAD + Secondary alcohol ⇌ NADH + H+ + Ketone in the cytosol. Secondary_alcohol:NAD+ oxidoreductase (EC 1.1.1.1), encoded by 152331_._24_._peg_._1511 or 152331_._24_._peg_._1897 or 152331_._24_._peg_._2105 or 152331_._24_._peg_._68 or 152331_._24_._peg_._950.
- → Protein biosynthesis in the cytosol. Protein biosynthesis, encoded by (152331_._24_._peg_._1828 or 152331_._24_._peg_._2122 or 152331_._24_._peg_._562) and 152331_._24_._peg_._126 and 152331_._24_._peg_._127 and 152331_._24_._peg_._1294 and 152331_._24_._peg_._1378 and 152331_._24_._peg_._1389 and 152331_._24_._peg_._1391 and 152331_._24_._peg_._1395 and 152331_._24_._peg_._1558 and 152331_._24_._peg_._1565 and 152331_._24_._peg_._1566 and 152331_._24_._peg_._1568 and 152331_._24_._peg_._1569 and 152331_._24_._peg_._1570 and 152331_._24_._peg_._1571 and 152331_._24_._peg_._1572 and 152331_._24_._peg_._1573 and 152331_._24_._peg_._1574 and 152331_._24_._peg_._1575 and 152331_._24_._peg_._1576 and 152331_._24_._peg_._1577 and 152331_._24_._peg_._1578 and 152331_._24_._peg_._1579 and 152331_._24_._peg_._1580 and 152331_._24_._peg_._1581 and 152331_._24_._peg_._1582 and 152331_._24_._peg_._1583 and 152331_._24_._peg_._1584 and 152331_._24_._peg_._1585 and 152331_._24_._peg_._1586 and 152331_._24_._peg_._1587 and 152331_._24_._peg_._1591 and 152331_._24_._peg_._1592 and 152331_._24_._peg_._1594 and 152331_._24_._peg_._1599 and 152331_._24_._peg_._1600 and 152331_._24_._peg_._1609 and 152331_._24_._peg_._1610 and 152331_._24_._peg_._1611 and 152331_._24_._peg_._1687 and 152331_._24_._peg_._1693 and 152331_._24_._peg_._1712 and 152331_._24_._peg_._1731 and 152331_._24_._peg_._1736 and 152331_._24_._peg_._181 and 152331_._24_._peg_._1822 and 152331_._24_._peg_._1823 and 152331_._24_._peg_._1833 and 152331_._24_._peg_._1834 and 152331_._24_._peg_._1950 and 152331_._24_._peg_._2066 and 152331_._24_._peg_._2091 and 152331_._24_._peg_._2093 and 152331_._24_._peg_._2094 and 152331_._24_._peg_._2114 and 152331_._24_._peg_._2115 and 152331_._24_._peg_._2140 and 152331_._24_._peg_._2142 and 152331_._24_._peg_._2158 and 152331_._24_._peg_._2165 and 152331_._24_._peg_._2176 and 152331_._24_._peg_._2180 and 152331_._24_._peg_._220 and 152331_._24_._peg_._2221 and 152331_._24_._peg_._2275 and 152331_._24_._peg_._2276 and 152331_._24_._peg_._2283 and 152331_._24_._peg_._2290 and 152331_._24_._peg_._2291 and 152331_._24_._peg_._2326 and 152331_._24_._peg_._2369 and 152331_._24_._peg_._2398 and 152331_._24_._peg_._2404.
- ATP + 1,2-Diisohexadecanoyl-sn-glycerol ⇌ ADP + 1,2-diisohexadecanoyl-sn-glycerol 3-phosphate in the cytosol. isohexadecanoyl-Diacylglycerol kinase (EC 2.7.1.107), encoded by 152331_._24_._peg_._2279.
- CTP + 1,2-diisohexadecanoyl-sn-glycerol 3-phosphate ⇌ PPi + H+ + CDP-1,2-diisohexadecanoylglycerol in the cytosol. isohexadecanoyl-phosphatidate cytidylyltransferase (EC 2.7.7.41), encoded by 152331_._24_._peg_._2320.
- 5 H2O + Dextrin → 6 D-Glucose in the cytosol. Maltodextrin glucosidase (dextrin), encoded by 152331_._24_._peg_._1474.
- UDP-glucosamine ⇌ UDP-galactosamine in the cytosol. UDPglucosamine 4-epimerase (EC 5.1.3.16), encoded by 152331_._24_._peg_._1838.
- ATP + Phycite ⇌ ADP + D-Erythritol 4-phosphate in the cytosol. ATP:erythritol 4-phosphotransferase (EC 2.7.1.27), encoded by 152331_._24_._peg_._2231 or 152331_._24_._peg_._357.
- hexadecanoyl-acp + Malonyl-acyl-carrierprotein- → CO2 + ACP + 3-Oxooctodecanoyl-ACP in the cytosol. 3-Oxooctodecanoyl-ACP:malonyl-[acyl-carrier-protein] C-acyltransferase (decarboxylating) (EC 2.3.1.0), encoded by 152331_._24_._peg_._1626 and 152331_._24_._peg_._1630.
- H2O + 5-Hydroxyisourate → CO2 + H+ + (R)-Allantoin in the cytosol. rxn04132, no gene assigned.
- L-Lactate + Menaquinone 8 → Pyruvate + Menaquinol 8 in the cytosol. L-Lactate dehydrogenase (menaquinone) (EC 1.1.2.3), encoded by 152331_._24_._peg_._1724 or 152331_._24_._peg_._608 or 152331_._24_._peg_._612.
- ATP + Viomycin ⇌ ADP + H+ + O-Phosphoviomycin in the cytosol. ATP:viomycin O-phosphotransferase (EC 2.7.1.103), encoded by 152331_._24_._peg_._2279.
- ATP + 1,2-Dianteisopentadecanoyl-sn-glycerol ⇌ ADP + 1,2-dianteisopentadecanoyl-sn-glycerol 3-phosphate in the cytosol. anteisopentadecanoyl-Diacylglycerol kinase (EC 2.7.1.107), encoded by 152331_._24_._peg_._2279.
- CTP + 1,2-dianteisopentadecanoyl-sn-glycerol 3-phosphate ⇌ PPi + H+ + CDP-1,2-dianteisopentadecanoylglycerol in the cytosol. anteisopentadecanoyl-phosphatidate cytidylyltransferase (EC 2.7.7.41), encoded by 152331_._24_._peg_._2320.
- Phosphate + Trehalose 6-phosphate ⇌ D-glucose-6-phosphate + beta-D-Glucose 1-phosphate in the cytosol. trehalose 6-phosphate:phosphate b-D-glucosyltransferase (EC 2.4.1.216), encoded by 152331_._24_._peg_._1963.
- 24 CDPglycerol + Diglucosyl-1,2 dianteisopentadecanoylglycerol ⇌ 24 CMP + 24 H+ + Anteisopentadecanoyllipoteichoic acid (n=24), linked, unsubstituted in the cytosol. anteisopentadecanoyl-lipoteichoic acid synthesis (n=24), linked, unsubstituted (EC 2.7.8.12), encoded by 152331_._24_._peg_._2286.
- 24 ATP + 24 D-Alanine + Anteisopentadecanoyllipoteichoic acid (n=24), linked, unsubstituted → 24 PPi + 24 AMP + 47 H+ + Anteisopentadecanoyllipoteichoic acid (n=24), linked, D-alanine substituted in the cytosol. anteisopentadecanoyl-lipoteichoic acid synthesis (n=24), unlinked, D-alanine substituted, encoded by 152331_._24_._peg_._807.
- ATP + Protein histidine ⇌ ADP + H+ + Protein N-pros-phosphohistidine in the cytosol. ATP:protein-L-histidine N(pi)-phosphotransferase (EC 2.7.13.1), encoded by 152331_._24_._peg_._1002 or 152331_._24_._peg_._2344.
- CMP-N-acetylneuraminate + GM2 ⇌ CMP + H+ + GD2 in the cytosol. rxn06750 (EC 2.4.99.8), encoded by 152331_._24_._peg_._2149.
- Quinol + 2 NO ⇌ H2O + Chinone + Nitrous oxide in the cytosol. Nitrous-oxide:(acceptor) oxidoreductase (NO-forming) (EC 1.7.99.7), encoded by 152331_._24_._peg_._100.
- NADH + H+ + 4-methyl-trans-pent-2-enoyl-ACP → NAD + 4-methyl-pentanoyl-ACP in the cytosol. 4-methyl-trans-pent-2-enoyl-ACP:NAD+ oxidoreductase (A-specific) (EC 1.3.1.0), encoded by 152331_._24_._peg_._1636.
- Malonyl-acyl-carrierprotein- + 4-methyl-pentanoyl-ACP → CO2 + ACP + 6-methyl-3-oxo-heptanoyl-ACP in the cytosol. 4-methyl-pentanoyl-ACP:malonyl-[acyl-carrier-protein] C-acyltransferase (decarboxylating) (EC 2.3.1.0), encoded by 152331_._24_._peg_._1626 and 152331_._24_._peg_._1630.
- NADH + H+ + 12-methyl-trans-tridec-2-enoyl-ACP → NAD + 12-methyl-tridecanoyl-ACP in the cytosol. 12-methyl-trans-tridec-2-enoyl-ACP:NAD+ oxidoreductase (A-specific) (EC 1.3.1.0), encoded by 152331_._24_._peg_._1636.
- Malonyl-acyl-carrierprotein- + 12-methyl-tridecanoyl-ACP → CO2 + ACP + 14-methyl-3-oxo-pentadecanoyl-ACP in the cytosol. 12-methyl-tridecanoyl-ACP:malonyl-[acyl-carrier-protein] C-acyltransferase (decarboxylating) (EC 2.3.1.0), encoded by 152331_._24_._peg_._1626 and 152331_._24_._peg_._1630.
- Protein serine ⇌ [Protein]-D-serine in the cytosol. [Protein]-L-serine epimerase (EC 5.1.1.16), encoded by 152331_._24_._peg_._2360.
- ADP + ribose-5-phosphate ⇌ Phosphate + ADPribose in the cytosol. ADP:D-ribose-5-phosphate adenylyltransferase (EC 2.7.7.35), encoded by 152331_._24_._peg_._1658.
- 24 CDPglycerol + Diglucosyl-1,2 diisopentadecanoylglycerol ⇌ 24 CMP + 24 H+ + Isopentadecanoyllipoteichoic acid (n=24), linked, unsubstituted in the cytosol. isopentadecanoyl-lipoteichoic acid synthesis (n=24), linked, unsubstituted (EC 2.7.8.12), encoded by 152331_._24_._peg_._2286.
- 24 ATP + 24 D-Alanine + Isopentadecanoyllipoteichoic acid (n=24), linked, unsubstituted → 24 PPi + 24 AMP + 48 H+ + Isopentadecanoyllipoteichoic acid (n=24), linked, D-alanine substituted in the cytosol. isopentadecanoyl-lipoteichoic acid synthesis (n=24), unlinked, D-alanine substituted, encoded by 152331_._24_._peg_._807.
- CMP-N-acetylneuraminate + alpha-N-Acetylneuraminyl-2,3-beta-D-galactosyl-R ⇌ CMP + H+ + alpha-N-Acetylneuraminyl-2,8-alpha-N-acetylneuraminyl-2,3-beta-D- galactosyl-R in the cytosol. CMP-N-acetylneuraminate:alpha-N-acetylneuraminyl-2,3-beta-D-galactoside alpha-2,8-N-acetylneuraminyltransferase (EC 2.4.99.8), encoded by 152331_._24_._peg_._2149.
- 3-Lysolecithin ⇌ 2-Lysolecithin in the cytosol. Lysolecithin 2,3-acylmutase (EC 5.4.1.1), encoded by 152331_._24_._peg_._1923.
- NAD + 3-Hydroxyisobutyrate ⇌ NADH + H+ + 3-Oxo-2-methylpropanoate in the cytosol. 3-Hydroxy-2-methylpropanoate:NAD+ oxidoreductase (EC 1.1.1.31), encoded by 152331_._24_._peg_._1304 or 152331_._24_._peg_._1794 or 152331_._24_._peg_._872.
- NAD + Dihydrolipoamide ⇌ NADH + H+ + Lipoamide in the cytosol. Dihydrolipoamide:NAD+ oxidoreductase (EC 1.8.1.4), encoded by 152331_._24_._peg_._140.
- ATP + 1,2-Diacyl-sn-glycerol didodecanoyl ⇌ ADP + 1,2-didodecanoyl-sn-glycerol 3-phosphate in the cytosol. diacylglycerol kinase (n-C12:0) (EC 2.7.1.107), encoded by 152331_._24_._peg_._2279.
- CTP + 1,2-didodecanoyl-sn-glycerol 3-phosphate ⇌ PPi + H+ + CDP-1,2-didodecanoylglycerol in the cytosol. CDP-diacylglycerol synthetase (n-C12:0) (EC 2.7.7.41), encoded by 152331_._24_._peg_._2320.
- NADH + H+ + 8-methyl-trans-non-2-enoyl-ACP → NAD + 8-methyl-nonanoyl-ACP in the cytosol. 8-methyl-trans-non-2-enoyl-ACP:NAD+ oxidoreductase (A-specific) (EC 1.3.1.0), encoded by 152331_._24_._peg_._1636.
- Malonyl-acyl-carrierprotein- + 8-methyl-nonanoyl-ACP → CO2 + ACP + 10-methyl-3-oxo-undecanoyl-ACP in the cytosol. 8-methyl-nonanoyl-ACP:malonyl-[acyl-carrier-protein] C-acyltransferase (decarboxylating) (EC 2.3.1.0), encoded by 152331_._24_._peg_._1626 and 152331_._24_._peg_._1630.
- 24 CDPglycerol + Diglucosyl-1,2 dimyristoylglycerol ⇌ 24 CMP + 24 H+ + Myristoyllipoteichoic acid (n=24), linked, unsubstituted in the cytosol. myristoyl-lipoteichoic acid synthesis (n=24), linked, unsubstituted (EC 2.7.8.12), encoded by 152331_._24_._peg_._2286.
- 24 ATP + 24 D-Alanine + Myristoyllipoteichoic acid (n=24), linked, unsubstituted → 24 PPi + 24 AMP + 50 H+ + Myristoyllipoteichoic acid (n=24), linked, D-alanine substituted in the cytosol. myristoyl-lipoteichoic acid synthesis (n=24), unlinked, D-alanine substituted, encoded by 152331_._24_._peg_._807.
- ATP + NH3 + Undecaprenyl-diphospho-N-acetylmuramoyl--N-acetylglucosamine-L-ala-D-glu-meso-2-6-diaminopimeloyl-D-ala-D-ala → ADP + Phosphate + H+ + Undecaprenyl-diphospho-N-acetylmuramoyl-(N-acetylglucosamine)-L-alanyl-D-glutaminyl-meso-2,6-diaminopimeloyl-D-alanyl-D-alanine in the cytosol. Undecaprenyl-diphospho-N-acetylmuramoyl-(N-acetylglucosamine)- (EC 6.3.1.2), encoded by 152331_._24_._peg_._2132.
- 45 CDPglycerol + N-Acetyl-beta-D-mannosaminyl-1,4-N-acetyl-D- glucosaminyldiphosphoundecaprenol ⇌ 45 CMP + 45 H+ + Prenol-45n teichoic acid in the cytosol. CDP-glycerol:poly(glycerophosphate) glycerophosphotransferase (EC 2.7.8.12), encoded by 152331_._24_._peg_._2286 and 152331_._24_._peg_._2288.
- 45 ATP + 45 D-Alanine + Prenol-45n teichoic acid → 45 PPi + 45 AMP + 90 H+ + Prenol-45n teichoic acid-alanine substituted in the cytosol. D-alanine-poly(phosphoribitol) ligase (EC 6.1.1.13), encoded by 152331_._24_._peg_._807 and 152331_._24_._peg_._809 and 152331_._24_._peg_._810.
- 45 UDP-glucose + Prenol-45n teichoic acid → 45 UDP + Prenol-45n teichoic acid-glucose substituted in the cytosol. Poly(glycerol-phosphate) alpha-glucosyltransferase (EC 2.4.1.52), no gene assigned.
- AMP + Triphosphate ⇌ ADP + PPi in the cytosol. adenylate kinase (Inorganic triphosphate), encoded by 152331_._24_._peg_._1589.
- H2O + 5-Hydroxyisourate → CO2 + H+ + Allantoin in the cytosol. rxn04133, no gene assigned.
- H2O + Allantoin ⇌ Allantoate in the cytosol. Allantoin amidohydrolase (EC 3.5.2.5), encoded by 152331_._24_._peg_._1036.
- 24 CDPglycerol + Diglucosyl-1,2 dipalmitoylglycerol ⇌ 24 CMP + 24 H+ + Palmitoyllipoteichoic acid (n=24), linked, unsubstituted in the cytosol. palmitoyl-lipoteichoic acid synthesis (n=24), linked, unsubstituted (EC 2.7.8.12), encoded by 152331_._24_._peg_._2286.
- 24 ATP + 24 D-Alanine + Palmitoyllipoteichoic acid (n=24), linked, unsubstituted → 24 PPi + 24 AMP + 48 H+ + Palmitoyllipoteichoic acid (n=24), linked, D-alanine substituted in the cytosol. palmitoyl-lipoteichoic acid synthesis (n=24), unlinked, D-alanine substituted, encoded by 152331_._24_._peg_._807.
- H2O + Acetamide → NH3 + Acetate in the cytosol. Acetamide amidohydrolase (EC 3.5.1.4), encoded by 152331_._24_._peg_._889.
- H2O2 + trdrd → 2 H2O + trdox in the cytosol. hydrogen peroxide reductase (thioredoxin) (EC 1.11.1.-), encoded by Thioredoxin or Thioredoxin or Thioredoxin.
- NADH + H+ + trans-Octodec-2-enoyl-ACP → NAD + Octodecanoyl-ACP in the cytosol. trans-Octodec-2-enoyl-ACP:NAD+ oxidoreductase (A-specific) (EC 1.3.1.0), encoded by 152331_._24_._peg_._1636.
- ATP + 1,2-Diisotetradecanoyl-sn-glycerol ⇌ ADP + 1,2-diisotetradecanoyl-sn-glycerol 3-phosphate in the cytosol. isotetradecanoyl-Diacylglycerol kinase (EC 2.7.1.107), encoded by 152331_._24_._peg_._2279.
- CTP + 1,2-diisotetradecanoyl-sn-glycerol 3-phosphate ⇌ PPi + H+ + CDP-1,2-diisotetradecanoylglycerol in the cytosol. isotetradecanoyl-phosphatidate cytidylyltransferase (EC 2.7.7.41), encoded by 152331_._24_._peg_._2320.
- ATP + 1,2-Diacyl-sn-glycerol ditetradecanoyl ⇌ ADP + 1,2-ditetradecanoyl-sn-glycerol 3-phosphate in the cytosol. diacylglycerol kinase (n-C14:0) (EC 2.7.1.107), encoded by 152331_._24_._peg_._2279.
- CTP + 1,2-ditetradecanoyl-sn-glycerol 3-phosphate ⇌ PPi + H+ + CDP-1,2-ditetradecanoylglycerol in the cytosol. CDP-diacylglycerol synthetase (n-C14:0) (EC 2.7.7.41), encoded by 152331_._24_._peg_._2320.
- 2-Dehydropantoate ⇌ Formaldehyde + 3-Methyl-2-oxobutanoate in the cytosol. 2-dehydropantoate formaldehyde-lyase (3-methyl-2-oxobutanoate-forming) (EC 2.1.2.11, 4.1.2.12), encoded by 152331_._24_._peg_._501.
- NAD + Formaldehyde + Mycothiol ⇌ NADH + H+ + S-Formylmycothiol in the cytosol. formaldehyde:NAD+ oxidoreductase (mycothiol-formylating) (EC 1.2.1.-, 1.2.1.66), encoded by 152331_._24_._peg_._1127.
- ATP + 1,2-Diacyl-sn-glycerol dihexadec-9-enoyl ⇌ ADP + 1,2-dihexadec-9-enoyl-sn-glycerol 3-phosphate in the cytosol. diacylglycerol kinase (n-C16:1) (EC 2.7.1.107), encoded by 152331_._24_._peg_._2279.
- CTP + 1,2-dihexadec-9-enoyl-sn-glycerol 3-phosphate ⇌ PPi + H+ + CDP-1,2-dihexadec-9-enoylglycerol in the cytosol. CDP-diacylglycerol synthetase (n-C16:1) (EC 2.7.7.41), encoded by 152331_._24_._peg_._2320.
- H+ + ocdca + Glycerophosphoglycerol → H2O + 1-Acyl-sn-glycero-3-phosphoglycerol octadecanoyl in the cytosol. Lysophospholipase L1 (2-acylglycerophosphoglycerol, n-C18:0) (periplasm) (EC 3.1.1.5), no gene assigned.
- H+ + ocdca + 1-Acyl-sn-glycero-3-phosphoglycerol octadecanoyl → H2O + Phosphatidylglycerol dioctadecanoyl in the cytosol. Phospholipase A2 (phosphatidylglycerol, n-C18:0) (periplasm) (EC 3.1.1.4), no gene assigned.
- 2 Phosphatidylglycerol dioctadecanoyl → Glycerol + Stearoylcardiolipin (B. subtilis) in the cytosol. stearoyl-cardiolipin synthase, no gene assigned.
- H+ + Glycerophosphoethanolamine + ocdca → H2O + 2-Acyl-sn-glycero-3-phosphoethanolamine (n-C18:0) in the cytosol. Lysophospholipase L2 (2-acylglycerophosphoethanolamine, n-C18:0) (EC 3.1.1.5), no gene assigned.
- H+ + ocdca + 2-Acyl-sn-glycero-3-phosphoethanolamine (n-C18:0) → H2O + phosphatidylethanolamine dioctadecanoyl in the cytosol. Phospholipase A1 (phosphatidylethanolamine, n-C18:0) (periplasm) (EC 3.1.1.32), no gene assigned.
- NAD + H+ + 2 Cob(I)yrinate diamide → NADH + 2 Cob(II)yrinate diamide in the cytosol. cob(II)yrinic acid a,c-diamide reductase, no gene assigned.
- UDP-glucose + 1,2-Diacyl-sn-glycerol dioctadecanoyl → UDP + Monoglucosyl-1,2 distearoylglycerol in the cytosol. stearoyl-UDP-glucosyltransferase (monoglucosyl), no gene assigned.
- UDP-glucose + Monoglucosyl-1,2 distearoylglycerol → UDP + Diglucosyl-1,2 distearoylglycerol in the cytosol. stearoyl-UDP-glucosyltransferase (diglucosyl), no gene assigned.
- 24 CDPglycerol + Diglucosyl-1,2 distearoylglycerol ⇌ 24 CMP + 24 H+ + Stearoyllipoteichoic acid (n=24), linked, unsubstituted in the cytosol. stearoyl-lipoteichoic acid synthesis (n=24), linked, unsubstituted (EC 2.7.8.12), encoded by 152331_._24_._peg_._2286.
- 24 ATP + 24 D-Alanine + Stearoyllipoteichoic acid (n=24), linked, unsubstituted → 24 PPi + 24 AMP + 48 H+ + Stearoyllipoteichoic acid (n=24), linked, D-alanine substituted in the cytosol. stearoyl-lipoteichoic acid synthesis (n=24), unlinked, D-alanine substituted, encoded by 152331_._24_._peg_._807.
- 24 UDP-glucose + Stearoyllipoteichoic acid (n=24), linked, unsubstituted → 24 UDP + Stearoyllipoteichoic acid (n=24), linked, glucose substituted in the cytosol. stearoyl-lipoteichoic acid synthesis (n=24), linked, glucose substituted (EC 2.4.1.52), no gene assigned.
- 24 UDP-N-acetylglucosamine + Stearoyllipoteichoic acid (n=24), linked, unsubstituted → 24 UDP + Stearoyllipoteichoic acid (n=24), linked, N-acetyl-D-glucosamine in the cytosol. stearoyl-lipoteichoic acid synthesis (n=24), linked, N-acetylglucosamine substituted (EC 2.7.8.-), no gene assigned.
- H2O + Adenosine 3-5-bisphosphate → Phosphate + AMP in the cytosol. Adenosine 3',5'-bisphosphate 3'-phosphohydrolase (EC 3.1.3.7), no gene assigned.
- Isopentenyldiphosphate + all-trans-Hexaprenyl diphosphate → PPi + H+ + all-trans-Heptaprenyl diphosphate in the cytosol. trans-hexaprenyltranstransferase (EC 2.5.1.-, 2.5.1.30), no gene assigned.
- Isopentenyldiphosphate + all-trans-Heptaprenyl diphosphate → PPi + H+ + Farnesylfarnesylgeraniol in the cytosol. rxn12008 (EC 2.5.1.-), no gene assigned.
- O2 + 2 2-Octaprenylphenol → 2 2-Octaprenyl-6-hydroxyphenol in the cytosol. 2-octaprenylphenol hydroxylase, no gene assigned.
- H2O + L-Threonine phosphate → Phosphate + L-Threonine in the cytosol. phospho-L-threonine phosphatase (periplasmic), no gene assigned.
- UDP-glucose + 1,2-Diisoheptadecanoyl-sn-glycerol → UDP + Monoglucosyl-1,2 diisoheptadecanoylglycerol in the cytosol. isoheptadecanoyl-UDP-glucosyltransferase (monoglucosyl), no gene assigned.
- UDP-glucose + Monoglucosyl-1,2 diisoheptadecanoylglycerol → UDP + Diglucosyl-1,2 diisoheptadecanoylglycerol in the cytosol. isoheptadecanoyl-UDP-glucosyltransferase (diglucosyl), no gene assigned.
- 24 CDPglycerol + Diglucosyl-1,2 diisoheptadecanoylglycerol ⇌ 24 CMP + 24 H+ + Isoheptadecanoyllipoteichoic acid (n=24), linked, unsubstituted in the cytosol. isoheptadecanoyl-lipoteichoic acid synthesis (n=24), linked, unsubstituted (EC 2.7.8.12), encoded by 152331_._24_._peg_._2286.
- 24 ATP + 24 D-Alanine + Isoheptadecanoyllipoteichoic acid (n=24), linked, unsubstituted → 24 PPi + 24 AMP + 48 H+ + Isoheptadecanoyllipoteichoic acid (n=24), linked, D-alanine substituted in the cytosol. isoheptadecanoyl-lipoteichoic acid synthesis (n=24), unlinked, D-alanine substituted, encoded by 152331_._24_._peg_._807.
- 24 UDP-N-acetylglucosamine + Isoheptadecanoyllipoteichoic acid (n=24), linked, unsubstituted → 24 UDP + Isoheptadecanoyllipoteichoic acid (n=24), linked, N-acetyl-D-glucosamine in the cytosol. isoheptadecanoyl-lipoteichoic acid synthesis (n=24), linked, N-acetylglucosamine substituted (EC 2.7.8.-), no gene assigned.
- 24 UDP-glucose + Isoheptadecanoyllipoteichoic acid (n=24), linked, unsubstituted → 24 UDP + Isoheptadecanoyllipoteichoic acid (n=24), linked, glucose substituted in the cytosol. isoheptadecanoyl-lipoteichoic acid synthesis (n=24), linked, glucose substituted (EC 2.4.1.52), no gene assigned.
- O2 + 2-Octaprenyl-6-methoxyphenol → H2O + 2-Octaprenyl-6-methoxy-1,4-benzoquinone in the cytosol. 2-octaprenyl-6-methoxyphenol hydroxylase, no gene assigned.
- H2O + 30 UDP-glucose + 30 UDP-N-acetyl-D-galactosamine → 30 UDP + 30 H+ + 30 UMP + tcam in the cytosol. TECA4S, no gene assigned.
- UDP-glucose + 1,2-Dianteisoheptadecanoyl-sn-glycerol → UDP + Monoglucosyl-1,2 dianteisoheptadecanoylglycerol in the cytosol. anteisoheptadecanoyl-UDP-glucosyltransferase (monoglucosyl), no gene assigned.
- UDP-glucose + Monoglucosyl-1,2 dianteisoheptadecanoylglycerol → UDP + Diglucosyl-1,2 dianteisoheptadecanoylglycerol in the cytosol. anteisoheptadecanoyl-UDP-glucosyltransferase (diglucosyl), no gene assigned.
- 24 CDPglycerol + Diglucosyl-1,2 dianteisoheptadecanoylglycerol ⇌ 24 CMP + 24 H+ + Anteisoheptadecanoyllipoteichoic acid (n=24), linked, unsubstituted in the cytosol. anteisoheptadecanoyl-lipoteichoic acid synthesis (n=24), linked, unsubstituted (EC 2.7.8.12), encoded by 152331_._24_._peg_._2286.
- 24 ATP + 24 D-Alanine + Anteisoheptadecanoyllipoteichoic acid (n=24), linked, unsubstituted → 24 PPi + 24 AMP + 48 H+ + Anteisoheptadecanoyllipoteichoic acid (n=24), linked, D-alanine substituted in the cytosol. anteisoheptadecanoyl-lipoteichoic acid synthesis (n=24), unlinked, D-alanine substituted, encoded by 152331_._24_._peg_._807.
- 24 UDP-glucose + Anteisoheptadecanoyllipoteichoic acid (n=24), linked, unsubstituted → 24 UDP + Anteisoheptadecanoyllipoteichoic acid (n=24), linked, glucose substituted in the cytosol. anteisoheptadecanoyl-lipoteichoic acid synthesis (n=24), linked, glucose substituted (EC 2.4.1.52), no gene assigned.
- 24 UDP-N-acetylglucosamine + Anteisoheptadecanoyllipoteichoic acid (n=24), linked, unsubstituted → 24 UDP + Anteisoheptadecanoyllipoteichoic acid (n=24), linked, N-acetyl-D-glucosamine in the cytosol. anteisoheptadecanoyl-lipoteichoic acid synthesis (n=24), linked, N-acetylglucosamine substituted (EC 2.7.8.-), no gene assigned.
- S-Adenosyl-L-methionine + Tetrahydropteroyltri-L-glutamate → S-Adenosyl-homocysteine + H+ + 5-Methyltetrahydropteroyltri-L-glutamate in the cytosol. Methyltransferase (EC 2.1.1.-), encoded by 152331_._24_._peg_._547.
- S-Adenosyl-L-methionine + Phospholipid olefinic fatty acid ⇌ S-Adenosyl-homocysteine + H+ + Phospholipid methylene fatty acid in the cytosol. S-Adenosyl-L-methionine:unsaturated-phospholipid methyltransferase (methenylating) (EC 2.1.1.16), encoded by 152331_._24_._peg_._605.
- S-Adenosyl-homocysteine + H+ + Acetaldehyde + Cobalt-precorrin 6 → H2O + S-Adenosyl-L-methionine + Cobalt-precorrin 5 in the cytosol. precorrin-5 C1-methyltransferase (EC 2.1.1.-), no gene assigned.
- CO2 + 2 S-Adenosyl-homocysteine + H+ + Cobalt-precorrin 8 → 2 S-Adenosyl-L-methionine + Cobalt-precorrin 6B in the cytosol. precorrin-6Y C5,15-methyltransferase (decarboxylating) (EC 2.1.1.132), no gene assigned.
- S-Adenosyl-homocysteine + Cobalt-precorrin 3 → S-Adenosyl-L-methionine + 2 H+ + Cobalt-precorrin 2 in the cytosol. Cobalt-precorrin-2 C(20)-methyltransferase (EC 2.1.1.151), no gene assigned.
- S-Adenosyl-homocysteine + H+ + Menaquinone 7 → S-Adenosyl-L-methionine + 2dmmq7 in the cytosol. S-adenosylmethione:2-demthylmenaquinone methyltransferase (menaquinone 7), no gene assigned.
- NADH + CO2 + PPi + H+ + 2dmmq7 → NAD + 1-4-Dihydroxy-2-naphthoate + all-trans-Heptaprenyl diphosphate in the cytosol. 1,4-dihydroxy-2-naphthoate octaprenyltransferase, no gene assigned.
- ATP + H2CO3 + Holo-[carboxylase] ⇌ ADP + Phosphate + H+ + Carboxybiotin-carboxyl-carrier protein in the cytosol. biotin-carboxyl-carrier-protein:carbon-dioxide ligase (ADP-forming) (EC 6.3.4.14), encoded by 152331_._24_._peg_._1631 and 152331_._24_._peg_._1633 and 152331_._24_._peg_._1637.
- Acetyl-CoA + Carboxybiotin-carboxyl-carrier protein → Malonyl-CoA + Holo-[carboxylase] in the cytosol. Acetyl-CoA:carbon-dioxide ligase (ADP-forming) (EC 6.4.1.2), encoded by 152331_._24_._peg_._1634 and 152331_._24_._peg_._1635.